A KEGG organism pathway
Organism: Pseudomonas sp. HN11 (Prokaryotes > Bacteria > other Gammaproteobacteria > Pseudomonas)
Genes are placed on KEGG's reference pathway by orthology. The organism may not use every step.
Only part of this genome's gene assignments is listed here.

Reactions
GTP => 2,5-Diamino-6-(5-phospho-D-ribosylamino)pyrimidin-4(3H)-one. GTP + 4 H2O <=> Formate + 2,5-Diamino-6-(5-phospho-D-ribosylamino)pyrimidin-4(3H)-one + 2 Orthophosphate (R00425, EC 3.5.4.25). Catalysed by GTP cyclohydrolase II: ribA (LVW35_25390).
Reduced FMN => Dimethylbenzimidazole. Reduced FMN + Oxygen <=> Dimethylbenzimidazole + D-Erythrose 4-phosphate + H2O (R09083, EC 1.13.11.79). Catalysed by 5,6-dimethylbenzimidazole synthase: bluB (LVW35_20705).
Dimethylallyl phosphate + Reduced FMN => Prenylated FMNH2. Dimethylallyl phosphate + Reduced FMN <=> Prenylated FMNH2 + Orthophosphate (R11225, EC 2.5.1.129). Catalysed by flavin prenyltransferase: ubiX (LVW35_25245).

Name of this pathway: Riboflavin metabolism - Pseudomonas sp. HN11
KEGG pathway pshn00740
Class: Metabolism > Metabolism of cofactors and vitamins
